One subsystem of BT (cumbof/muODE), a genome-scale metabolic model of an organism or community that the file does not name: 14 reactions and 12 genes.

1. quinone reductase, EC 7.1.1.2
   H+ + NADH + Menaquinone 7 => NAD + mql7  (cytosol)
   Genes: CP092641_1_671

2. NADH:ubiquinone oxidoreductase, EC 7.1.1.2
   H+ + NADH + Q => NAD + QH2  (cytosol)
   Genes: (CP092641_1_1957 and CP092641_1_1958 and CP092641_1_1959 and CP092641_1_1963 and CP092641_1_1964 and (CP092641_1_2836 or CP092641_1_3881) and CP092641_1_3882 and CP092641_1_3884 and CP092641_1_3886 and CP092641_1_3887) or CP092641_1_671

3. NADH dehydrogenase (ubiquinone-8 & 3 protons) (periplasm), EC 7.1.1.2
   5 H+ [cytosol] + NADH [cytosol] + Ubiquinone-8 [cytosol] <=> NAD [cytosol] + 4 H+ [extracellular space] + Ubiquinol-8 [cytosol]
   Genes: CP092641_1_671

4. dihydronicotinamide adenine dinucleotide-coenzyme Q reductase, EC 7.1.1.2
   H+ + NADH + Ubiquinone-8 => NAD + Ubiquinol-8  (cytosol)
   Genes: CP092641_1_671

5. Complex I dehydrogenase, EC 7.1.1.2
   H+ + NADH + Ubiquinone-6 => NAD + Ubiquinol-6  (cytosol)
   Genes: CP092641_1_671

6. NADH dehydrogenase (menaquinone-7 & 4 protons), EC 7.1.1.2
   5 H+ [cytosol] + NADH [cytosol] + Menaquinone 7 [cytosol] => NAD [cytosol] + 4 H+ [extracellular space] + mql7 [cytosol]
   Genes: CP092641_1_671

7. NADH dehydrogenase (methylmenaquinone7 & no proton), EC 7.1.1.2
   H+ + NADH + methylmenaquinone 7 => NAD + methymenaquinol 7  (cytosol)
   Genes: CP092641_1_671

8. NADH dehydrogenase (methylmenaquinone-7 & 4 protons), EC 7.1.1.2
   5 H+ [cytosol] + NADH [cytosol] + methylmenaquinone 7 [cytosol] <=> NAD [cytosol] + 4 H+ [extracellular space] + methymenaquinol 7 [cytosol]
   Genes: CP092641_1_671

9. NADH dehydrogenase (menaquinone-8 & 0 protons), EC 7.1.1.2
   H+ + NADH + Menaquinone 8 => NAD + Menaquinol 8  (cytosol)
   Genes: CP092641_1_671

10. NADH dehydrogenase (menaquinone-8 & 3 protons) (periplasm), EC 7.1.1.2
   NAD [cytosol] + 3 H+ [extracellular space] + Menaquinol 8 [cytosol] => 4 H+ [cytosol] + NADH [cytosol] + Menaquinone 8 [cytosol]
   Genes: CP092641_1_671

11. NADH dehydrogenase (menaquinone-8 & 2 protons), EC 7.1.1.2
   3 H+ [cytosol] + NADH [cytosol] + Menaquinone 8 [cytosol] => NAD [cytosol] + 2 H+ [extracellular space] + Menaquinol 8 [cytosol]
   Genes: CP092641_1_671

12. NADH dehydrogenase (demethylmenaquinone-8 & 3 protons) (periplasm), EC 7.1.1.2
   NAD [cytosol] + 3 H+ [extracellular space] + 2-Demethylmenaquinol 8 [cytosol] => 4 H+ [cytosol] + NADH [cytosol] + 2-Demethylmenaquinone 8 [cytosol]
   Genes: CP092641_1_671

13. quinone reductase, EC 7.1.1.2
   H+ + NADH + 2-Demethylmenaquinone 8 => NAD + 2-Demethylmenaquinol 8  (cytosol)
   Genes: CP092641_1_671

14. NADH dehydrogenase (demethylmenaquinone-8 & 2.8 protons), EC 7.1.1.2
   3.8 H+ [cytosol] + NADH [cytosol] + 2-Demethylmenaquinone 8 [cytosol] => NAD [cytosol] + 2.8 H+ [extracellular space] + 2-Demethylmenaquinol 8 [cytosol]
   Genes: CP092641_1_671

Subsystem: Fe(II) oxidation